One subsystem of Model Exported from COBRA Toolbox (rangel10/tesis-repo), a genome-scale metabolic model of Saccharomyces cerevisiae S288C: 9 reactions and 2 genes.

1. O-Phospho-4-hydroxy-L-threonine:2-oxoglutarate aminotransferase, EC 2.6.1.52
   L-Glutamate + 2-Oxo-3-hydroxy-4-phosphobutanoate <=> 2-Oxoglutarate + O-Phospho-4-hydroxy-L-threonine  (cytoplasm)
   Genes: SER1 [YOR184W]

2. Pyridoxine kinase, EC 2.7.1.35
   ATP + Pyridoxine => ADP + H+ + Pyridoxine 5'-phosphate  (cytoplasm)

3. Pyridoxine 5'-phosphate oxidase, EC 1.4.3.5
   O2 + Pyridoxine 5'-phosphate <=> Hydrogen peroxide + Pyridoxal 5'-phosphate  (cytoplasm)
   Genes: PDX3 [YBR035C]

4. Pyridoxine oxidase, EC 1.1.3.12, 1.4.3.5
   O2 + Pyridoxine <=> Hydrogen peroxide + Pyridoxal  (cytoplasm)
   Genes: PDX3 [YBR035C]

5. Pyridoxal kinase, EC 2.7.1.35
   ATP + Pyridoxal => ADP + H+ + Pyridoxal 5'-phosphate  (cytoplasm)

6. Pyridoxal oxidase, EC 1.4.3.5
   2 H2O + Ammonium + 0.5 O2 + Pyridoxal <=> 2 Hydrogen peroxide + Pyridoxamine  (cytoplasm)
   Genes: PDX3 [YBR035C]

7. Pyridoxamine kinase, EC 2.7.1.35
   ATP + Pyridoxamine => ADP + H+ + Pyridoxamine 5'-phosphate  (cytoplasm)

8. Hypothetical enyme, EC 3.1.3.74
   H2O + Pyridoxamine 5'-phosphate => Pyridoxamine + Phosphate  (cytoplasm)

9. Pyridoxamine 5'-phosphate oxidase, EC 1.4.3.5
   H2O + O2 + Pyridoxamine 5'-phosphate => Hydrogen peroxide + Ammonium + Pyridoxal 5'-phosphate  (cytoplasm)
   Genes: PDX3 [YBR035C]

Genes: SER1, PDX3

Subsystem: Pyridoxine Metabolism